One subsystem of bin89.mdl (vicru93/Community-scale-metabolic-modelling-in-AD), a genome-scale metabolic model of an organism or community that the file does not name: 7 reactions and 19 genes.
The model file names no subsystems; reactions are grouped by the subsystem or pathway that their identifiers have in BiGG, VMH, KEGG or MetaCyc, so a group may be only a fragment of its pathway.

- H2O + Maltose → 2 D-Glucose in the cytosol. maltose glucohydrolase (EC 3.2.1.20), encoded by bin89.fa_assembly.RAST.CDS.2088 and bin89.fa_assembly.RAST.CDS.2088_mRNA and bin89.fa_assembly.RAST.CDS.535_mRNA and bin89.fa_assembly.RAST.CDS.535.
- Phosphate + TRHL ⇌ D-Glucose + beta-D-Glucose 1-phosphate in the cytosol. alpha,alpha-Trehalose:orthophosphate beta-D-glucosyltransferase (EC 2.4.1.64), encoded by bin89.fa_assembly.RAST.CDS.126.
- Phosphate + Maltose ⇌ D-Glucose + beta-D-Glucose 1-phosphate in the cytosol. Maltose:phosphate 1-beta-D-glucosyltransferase (EC 2.4.1.8), encoded by bin89.fa_assembly.RAST.CDS.126.
- beta-D-Glucose 1-phosphate ⇌ beta-D-Glucose 6-phosphate in the cytosol. beta-D-Glucose 1-phosphate 1,6-phosphomutase (EC 5.4.2.6), encoded by bin89.fa_assembly.RAST.CDS.2962 and bin89.fa_assembly.RAST.CDS.2962_mRNA.
- Maltose ⇌ TRHL in the cytosol. Maltose alpha-D-glucosylmutase (EC 5.4.99.16), encoded by bin89.fa_assembly.RAST.CDS.731 and bin89.fa_assembly.RAST.CDS.731_mRNA.
- CTP + Glucose-1-phosphate → PPi + CDP-glucose in the cytosol. CTP:alpha-D-glucose-1-phosphate cytidylyltransferase (EC 2.7.7.33), encoded by bin89.fa_assembly.RAST.CDS.1614 and bin89.fa_assembly.RAST.CDS.1614_mRNA.
- H2O + CELB → 2 D-Glucose in the cytosol. cellobiose glucohydrolase (EC 3.2.1.74, 3.2.1.21), encoded by bin89.fa_assembly.RAST.CDS.1187_mRNA and bin89.fa_assembly.RAST.CDS.1862 and bin89.fa_assembly.RAST.CDS.1187 and bin89.fa_assembly.RAST.CDS.2030 and bin89.fa_assembly.RAST.CDS.791_mRNA and bin89.fa_assembly.RAST.CDS.791 and bin89.fa_assembly.RAST.CDS.2030_mRNA and bin89.fa_assembly.RAST.CDS.1862_mRNA.

Subsystem: Starch and sucrose metabolism